Path2Models BMID000000142625: Tryptophan metabolism
Organism: Staphylococcus aureus (strain TW20 / 0582)
6 reactions and 7 genes.
The model assigns no subsystems; reactions are grouped by the KEGG pathway of their KEGG reaction, so a group may be only a fragment of its pathway. Arrows are two-way because the pipeline did not curate directions.

1. Acetyl-CoA:acetyl-CoA C-acetyltransferase (MNXR341_i), EC 2.3.1.16, 2.3.1.9
   CoA + acetoacetyl-CoA(4-) <-> 2 acetyl-CoA(4-)  (intracellular)
   Genes: SATW20_04220 or SATW20_06450

2. R02670 (MNXR46091_i), EC 1.11.1.21, 1.11.1.6
   2 H(+) + 2 hydrogen peroxide + 2 superoxide + Cinnavalininate <-> 2 3-hydroxyanthranilate + 4 dioxygen  (intracellular)
   Genes: SATW20_13360

3. 3-(indol-3-yl)pyruvate carboxy-lyase [(2-indol-3-yl)acetaldehyde-forming] (MNXR3106_i), EC 4.1.1.43, 4.1.1.74
   H(+) + 3-(indol-3-yl)pyruvate <-> CO(2) + indole-3-acetaldehyde  (intracellular)
   Genes: SATW20_01980

4. Glutaryl-CoA:(acceptor) 2,3-oxidoreductase (decarboxylating) (MNXR58248_i), EC 1.3.8.6, 1.3.99.7
   CO(2) + crotonoyl-CoA(4-) + a reduced electron-transfer flavoprotein <-> Electron-transferring flavoprotein + glutaryl-CoA(5-)  (intracellular)
   Genes: SATW20_02340

5. 2-oxoadipate dehydrogenase complex (MNXR103_i), EC 1.2.1.52, 1.2.4.2, 1.8.1.4, 2.3.1.61
   CoA + 2-oxoadipate(2-) + NAD(+) <-> NADH(2-) + CO(2) + glutaryl-CoA(5-)  (intracellular)
   Genes: SATW20_14140

6. (S)-3-Hydroxybutanoyl-CoA:NAD+ oxidoreductase (MNXR2899_i), EC 1.1.1.157, 1.1.1.211, 1.1.1.35
   H(+) + NADH(2-) + acetoacetyl-CoA(4-) <-> (S)-3-hydroxybutanoyl-CoA(4-) + NAD(+)  (intracellular)
   Genes: SATW20_02330

Genes: SATW20_02330, SATW20_04220, SATW20_06450, SATW20_02340, SATW20_13360, SATW20_01980, SATW20_14140